Alcanivorax-pacificus (paromita98/RECONSTRUCTION-OF-GENOME-SCALE-METABOLIC-MODEL): guanosine nucleotides degradation II
Organism: Isoalcanivorax pacificus
15 reactions.

1. Adenosine 5'-monophosphate phosphohydrolase, EC 3.1.3.5
   H2O + AMP => Phosphate + Adenosine  (cytosol)
   KEGG R00183; MetaNetX MNXR102037

2. Cytidine-5'-monophosphate phosphohydrolase, EC 3.1.3.5
   H2O + CMP => Phosphate + Cytidine  (cytosol)
   KEGG R00511; MetaNetX MNXR102034

3. Uridine 5'-monophosphate phosphohydrolase, EC 3.1.3.5
   H2O + UMP => Phosphate + Uridine  (cytosol)
   KEGG R00963; MetaNetX MNXR102032

4. Inosine 5'-monophosphate phosphohydrolase, EC 3.1.3.5
   H2O + IMP => Phosphate + Inosine  (cytosol)
   KEGG R01126; MetaNetX MNXR102030

5. Guanosine 5'-monophosphate phosphohydrolase, EC 3.1.3.5
   H2O + GMP => Phosphate + Guanosine  (cytosol)
   KEGG R01227; MetaNetX MNXR100381

6. Thymidylate 5'-phosphohydrolase, EC 3.1.3.5
   H2O + dTMP => Phosphate + Thymidine  (cytosol)
   KEGG R01569; MetaNetX MNXR102035

7. 2'-Deoxycytidine 5'-monophosphate phosphohydrolase, EC 3.1.3.5
   H2O + dCMP => Phosphate + Deoxycytidine  (cytosol)
   KEGG R01664; MetaNetX MNXR102033

8. 2'-Deoxyguanosine 5'-monophosphate phosphohydrolase, EC 3.1.3.5
   H2O + dGMP => Phosphate + Deoxyguanosine  (cytosol)
   KEGG R01968; MetaNetX MNXR102038

9. 2'-Deoxyadenosine 5'-monophosphate phosphohydrolase, EC 3.1.3.5
   H2O + dAMP => Phosphate + Deoxyadenosine  (cytosol)
   KEGG R02088; MetaNetX MNXR102036

10. 2'-Deoxyuridine 5'-monophosphate phosphohydrolase, EC 3.1.3.5
   H2O + dUMP => Phosphate + Deoxyuridine  (cytosol)
   KEGG R02102; MetaNetX MNXR102028

11. Nicotinamide ribonucleotide phosphohydrolase, EC 3.1.3.5
   H2O + Nicotinamide ribonucleotide => Phosphate + N-Ribosylnicotinamide  (cytosol)
   KEGG R02323; MetaNetX MNXR101970

12. Xanthosine 5'-phosphate phosphohydrolase, EC 3.1.3.5
   H2O + XMP => Phosphate + Xanthosine  (cytosol)
   KEGG R02719; MetaNetX MNXR102029

13. Nicotinate D-ribonucleotide phosphohydrolase, EC 3.1.3.5
   H2O + Nicotinate ribonucleotide => Phosphate + Nicotinate D-ribonucleoside  (cytosol)
   KEGG R03346; MetaNetX MNXR102027

14. 5'-ribonucleotide phosphohydrolase, EC 3.1.3.5
   H2O + 5'-Ribonucleotide => Phosphate + H+ + Ribonucleoside  (cytosol)
   KEGG R07297; MetaNetX MNXR110972

15. 5'-nucleotidase (dIMP), EC 3.1.3.5
   H2O + dIMP => Phosphate + Deoxyinosine  (cytosol)